Pathway: Glycine, serine and threonine metabolism - Enterococcus faecium Aus0004
KEGG pathway efc00260
Organism: Enterococcus faecium Aus0004 (Prokaryotes > Bacteria > Bacilli > Enterococcus)
Derived from the reference map by orthology, which does not show that the pathway is active here.
Class: Metabolism > Amino acid metabolism

Serine is derived from 3-phospho-D-glycerate, an intermediate of glycolysis, and glycine is derived from serine. Threonine is an essential amino acid, which animals cannot synthesize. In bacteria and plants, threonine is derived from aspartate.

Reactions
* L-Aspartate => 4-Phospho-L-aspartate. ATP + L-Aspartate <=> ADP + 4-Phospho-L-aspartate (R00480, EC 2.7.2.4). Catalysed by aspartate kinase: EFAU004_00472.
* 4-Phospho-L-aspartate => L-Aspartate 4-semialdehyde. L-Aspartate 4-semialdehyde + Orthophosphate + NADP+ <=> 4-Phospho-L-aspartate + NADPH + H+ (R02291, EC 1.2.1.11). Catalysed by aspartate-semialdehyde dehydrogenase: EFAU004_00471.
* Glycine <=> L-Serine. 5,10-Methylenetetrahydrofolate + Glycine + H2O <=> Tetrahydrofolate + L-Serine (R00945, EC 2.1.2.1). Catalysed by glycine hydroxymethyltransferase: glyA (EFAU004_02299).
* L-Serine => Pyruvate. L-Serine <=> Pyruvate + Ammonia (R00220, EC 4.3.1.17). Catalysed by L-serine dehydratase: EFAU004_02453, EFAU004_02454.
* 3-Phospho-D-glycerate <=> 3-Phosphonooxypyruvate. 3-Phospho-D-glycerate + NAD+ <=> 3-Phosphonooxypyruvate + NADH + H+ (R01513, EC 1.1.1.95). Catalysed by D-3-phosphoglycerate dehydrogenase / 2-oxoglutarate reductase: EFAU004_02338.
* Dihydrolipoylprotein => Lipoylprotein. Dihydrolipoylprotein + NAD+ <=> Lipoylprotein + NADH + H+ (R03815, EC 1.8.1.4). Catalysed by dihydrolipoyl dehydrogenase: pdhD (EFAU004_01091).
* Glycine <=> L-2-Amino-3-oxobutanoic acid. Acetyl-CoA + Glycine <=> CoA + L-2-Amino-3-oxobutanoic acid (R00371, EC 2.3.1.29). Catalysed by glycine C-acetyltransferase: EFAU004_00989.
* D-Glycerate => 2-Phospho-D-glycerate. D-Glycerate + ATP <=> 2-Phospho-D-glycerate + ADP (R08572, EC 2.7.1.165). Catalysed by glycerate 2-kinase: EFAU004_02821, EFAU004_00629.
* 2-Phospho-D-glycerate <=> 3-Phospho-D-glycerate (R01518, EC 5.4.2.11). Catalysed by 2,3-bisphosphoglycerate-dependent phosphoglycerate mutase: EFAU004_01564, gpmA (EFAU004_00087).

Other genes on the map
* EFAU004_00556: glycine cleavage H-protein [K02437]
